KEGGModel (opencobra/cobratoolbox): sulfur oxidation IV (intracellular sulfur)
Organism: an organism or community that the file does not name
5 reactions.
The model file names no subsystems; reactions are grouped by the subsystem or pathway that their identifiers have in BiGG, VMH, KEGG or MetaCyc, so a group may be only a fragment of its pathway.

- <->. aldose 1-epimerase, no gene assigned.
- <->. aldose 1-epimerase, no gene assigned.
- <->. aldose 1-epimerase, no gene assigned.
- Inulin (C03323(m)[c]) + Inulin (C03323(n)[c]) <-> Inulin (C03323(m-1)[c]) + Inulin (C03323(n+1)[c]) in the cytosol. aldose 1-epimerase, no gene assigned.
- G10497(m) + G10497(n) <-> G10497(m-1) + G10497(n+1) in the cytosol. aldose 1-epimerase, no gene assigned.